Pathway: Propanoate metabolism - Pseudomonas sp. HLS-6
KEGG pathway pshl00640
Organism: Pseudomonas sp. HLS-6
Genes are placed on KEGG's reference pathway by orthology. The organism may not use every step.
Only part of this genome's gene assignments is listed here.
Class: Metabolism > Carbohydrate metabolism

Reactions
* Propanoyl-CoA <=> Propionyladenylate. Propionyladenylate + CoA <=> AMP + Propanoyl-CoA (R00926, EC 6.2.1.17). Catalysed by propionyl-CoA synthetase: prpE (CS390_12380).
* Propionyladenylate <=> Propanoate. ATP + Propanoate <=> Diphosphate + Propionyladenylate (R01354, EC 6.2.1.17). Catalysed by propionyl-CoA synthetase: prpE.
* Enzyme N6-(dihydrolipoyl)lysine => Enzyme N6-(lipoyl)lysine. Enzyme N6-(dihydrolipoyl)lysine + NAD+ <=> Enzyme N6-(lipoyl)lysine + NADH + H+ (R07618, EC 1.8.1.4). Catalysed by dihydrolipoyl dehydrogenase: lpdA (CS390_07175), lpdA (CS390_08285), lpdA (CS390_24430).
* Acetyl-CoA => Malonyl-CoA. ATP + Acetyl-CoA + HCO3- <=> ADP + Orthophosphate + Malonyl-CoA (R00742, EC 6.4.1.2). Catalysed by acetyl-CoA carboxylase, biotin carboxylase subunit: accC (CS390_03040).
